AGORA2 Salmonella enterica subsp enterica serovar Enteritidis str CDC 2010K 1594: Arginine and proline metabolism
Organism: Salmonella enterica subsp enterica serovar Enteritidis str CDC 2010K 1594
33 reactions and 32 genes.

1. 5-deoxyadenosine nuclosidase
   5-Deoxyadenosine + Water → 5-deoxyribose + Adenine  (cytosol)

2. acetylornithine transaminase, EC 2.6.1.11
   N(2)-acetyl-L-ornithine + 2-Oxoglutarate ⇌ 2-acetamido-5-oxopentanoate + L-glutamate  (cytosol)
   Genes: 882874.3.146_7.peg

3. glutamate 5-kinase, EC 2.7.2.11
   ATP + L-glutamate → ADP + L-Glutamate 5-phosphate  (cytosol)
   Genes: 882874.3.1023.peg

4. Glutamate-5-semialdehyde dehydrogenase, reversible, EC 1.2.1.41
   L-Glutamate 5-phosphate + proton + Nicotinamide adenine dinucleotide phosphate - reduced ⇌ L-Glutamate 5-semialdehyde + Nicotinamide adenine dinucleotide phosphate + hydrogenphosphate  (cytosol)
   Genes: 882874.3.1022.peg

5. ornithine transacetylase, EC 2.3.1.35
   N(2)-acetyl-L-ornithine + L-glutamate ⇌ N-acetyl-L-glutamate(2-) + Ornithine  (cytosol)
   Genes: 882874.3.145.peg

6. acetylglutamate kinase, EC 2.7.2.8
   N-acetyl-L-glutamate(2-) + ATP → N-acetyl-L-gamma-glutamyl phosphate(3-) + ADP  (cytosol)
   Genes: SEEE1594_RS24815

7. Adenosylmethionine Decarboxylase, EC 4.1.1.50
   S-Adenosyl-L-methionine + proton → S-Adenosylmethioninamine + Carbon dioxide  (cytosol)
   Genes: SEEE1594_RS26825

8. allophanate hydrolase, EC 3.5.1.54
   Allophanate + Water + 3 proton → 2 Carbon dioxide + 2 Ammonium  (cytosol)
   Genes: SEEE1594_RS37265 and SEEE1594_RS37260

9. amidase, EC 3.5.1.4
   4-Guanidinobutanamide + Water → 4-Guanidinobutanoate + Ammonium  (cytosol)
   Genes: SEEE1594_RS27475 or SEEE1594_RS29030

10. amidase, EC 3.5.1.4
   Water + 2-Phenylacetamide → Ammonium + phenylacetate  (cytosol)
   Genes: SEEE1594_RS27475 or SEEE1594_RS29030

11. amidase, EC 3.5.1.4
   Acetamide + Water → Acetate + Ammonium  (cytosol)
   Genes: SEEE1594_RS27475 or SEEE1594_RS29030

12. amidase, EC 3.5.1.4
   Acrylamide + Water → acrylate + Ammonium  (cytosol)
   Genes: SEEE1594_RS27475 or SEEE1594_RS29030

13. Arginine deiminase, EC 3.5.3.6
   L-arginine + Water → L-citrulline + Ammonium  (cytosol)
   Genes: SEEE1594_RS36475

14. arginine decarboxylase, EC 4.1.1.19
   L-arginine + proton → agmatinium(2+) + Carbon dioxide  (cytosol)
   Genes: SEEE1594_RS45205 or SEEE1594_RS32120

15. agmatinase, EC 3.5.3.11
   agmatinium(2+) + Water → Putrescine + Urea  (cytosol)
   Genes: SEEE1594_RS32165

16. Putrescine Transaminase, EC 2.6.1.29
   2-Oxoglutarate + Putrescine → 4-Aminobutanal + L-glutamate  (cytosol)
   Genes: SEEE1594_RS31470

17. Arginine succinyltransferase, EC 2.3.1.109
   L-arginine + Succinyl-CoA → Coenzyme A + proton + N2-Succinyl-L-arginine  (cytosol)
   Genes: SEEE1594_RS39665

18. Succinylarginine dihydrolase, EC 2.6.1.69
   2 Water + 2 proton + N2-Succinyl-L-arginine → Carbon dioxide + 2 Ammonium + N2-Succinyl-L-ornithine  (cytosol)
   Genes: SEEE1594_RS39675

19. Succinylornithine transaminase, EC 2.6.1.81
   2-Oxoglutarate + N2-Succinyl-L-ornithine → L-glutamate + N2-Succinyl-L-glutamate 5-semialdehyde  (cytosol)
   Genes: SEEE1594_RS39660

20. Succinylglutamic semialdehyde dehydrogenase, EC 1.2.1.71
   Water + Nicotinamide adenine dinucleotide + N2-Succinyl-L-glutamate 5-semialdehyde → 2 proton + Nicotinamide adenine dinucleotide - reduced + N2-Succinyl-L-glutamate  (cytosol)
   Genes: SEEE1594_RS39670

21. Succinylglutamate desuccinylase, EC 3.5.1.96
   Water + N2-Succinyl-L-glutamate → L-glutamate + Succinate  (cytosol)
   Genes: SEEE1594_RS39680

22. Carbamate kinase, EC 2.7.2.2
   ATP + Carbon dioxide + Ammonium ⇌ ADP + Carbamoyl phosphate + 2 proton  (cytosol)
   Genes: SEEE1594_RS27920 or SEEE1594_RS36480

23. L-Erythro-4-Hydroxyglutamate:2-Oxoglutarate Aminotransferase, EC 2.6.1.1
   2-Oxoglutarate + erythro-4-hydroxy-L-glutamate(1-) → 4-hydroxy-2-oxoglutarate(2-) + L-glutamate  (cytosol)
   Genes: SEEE1594_RS35405 or SEEE1594_RS24730

24. 2-dehydro-3-deoxy-phosphogluconate aldolase, EC 4.1.2.14
   4-hydroxy-2-oxoglutarate(2-) ⇌ glyoxylate + Pyruvate  (cytosol)
   Genes: (SEEE1594_RS42770 or SEEE1594_RS34305 or SEEE1594_RS36570) and SEEE1594_RS34305

25. methylthioadenosine nucleosidase, EC 3.2.2.16
   5-Methylthioadenosine + Water → 5-Methylthio-D-ribose + Adenine  (cytosol)
   Genes: SEEE1594_RS27035 and SEEE1594_RS27035

26. L-ProlineNADP+ 5-oxidoreductase, EC 1.5.1.2
   Nicotinamide adenine dinucleotide phosphate + L-proline ⇌ 1-Pyrroline-5-carboxylate + 2 proton + Nicotinamide adenine dinucleotide phosphate - reduced  (cytosol)
   Genes: SEEE1594_RS28640

27. L-ProlineNAD+ 5-Oxidoreductase, EC 1.5.1.2, 1.5.99.8
   Nicotinamide adenine dinucleotide + L-proline → 1-Pyrroline-5-carboxylate + 2 proton + Nicotinamide adenine dinucleotide - reduced  (cytosol)
   Genes: SEEE1594_RS28640

28. Proline Dehydrogenase, EC 1.5.-.-, 1.5.99.8
   Flavin adenine dinucleotide oxidized + L-proline → 1-Pyrroline-5-carboxylate + Flavin adenine dinucleotide reduced + proton  (cytosol)
   Genes: SEEE1594_RS35000

29. Proline dehydrogenase (trans-4-Hydroxy-L-proline), EC 1.5.99.8
   trans-4-hydroxy-L-proline + Flavin adenine dinucleotide oxidized ⇌ L-1-Pyrroline-3-hydroxy-5-carboxylate + Flavin adenine dinucleotide reduced + proton  (cytosol)
   Genes: SEEE1594_RS35000

30. Glutathionylspermidine amidase, EC 3.5.1.78
   Glutathionylspermidine + Water → Reduced glutathione + Spermidine  (cytosol)
   Genes: SEEE1594_RS31865

31. Glutathionylspermidine synthetase, EC 6.3.1.8
   ATP + Reduced glutathione + Spermidine → ADP + Glutathionylspermidine + proton + hydrogenphosphate  (cytosol)
   Genes: SEEE1594_RS31865

32. Spermidine acetyltransferase, EC 2.3.1.57
   Acetyl-CoA + Spermidine → N(1)-acetylspermidinium(2+) + Coenzyme A + proton  (cytosol)
   Genes: SEEE1594_RS40615

33. Spermidine acetyltransferase (N8), EC 2.3.1.57, 2.6.1.29
   Acetyl-CoA + Spermidine → Coenzyme A + proton + N(8)-acetylspermidinium(2+)  (cytosol)
   Genes: SEEE1594_RS40615

Genes: SEEE1594_RS24815, 882874.3.146_7.peg, SEEE1594_RS26825, SEEE1594_RS32165, SEEE1594_RS37265, SEEE1594_RS37260, SEEE1594_RS27475, SEEE1594_RS29030, SEEE1594_RS36475, SEEE1594_RS45205, SEEE1594_RS32120, SEEE1594_RS39665, SEEE1594_RS27920, SEEE1594_RS36480, SEEE1594_RS42770, SEEE1594_RS34305, SEEE1594_RS36570, SEEE1594_RS35405, SEEE1594_RS24730, 882874.3.1022.peg, 882874.3.1023.peg, SEEE1594_RS31865, SEEE1594_RS27035, 882874.3.145.peg, SEEE1594_RS28640, SEEE1594_RS35000, SEEE1594_RS31470, SEEE1594_RS39675, SEEE1594_RS39680, SEEE1594_RS39670, SEEE1594_RS39660, SEEE1594_RS40615